One subsystem of AGORA2 Escherichia coli MP021017 10, a genome-scale metabolic model of Escherichia coli MP021017 10, version 2.01: 31 reactions and 41 genes.

1. 5-dehydro-D-gluconate reductase, EC 1.1.1.69
   5-Dehydro-D-gluconate + proton + Nicotinamide adenine dinucleotide phosphate - reduced ⇌ D-gluconate + Nicotinamide adenine dinucleotide phosphate  (cytosol)

2. gluconokinase, EC 2.7.1.12
   ATP + D-gluconate → 6-Phospho-D-gluconate + ADP + proton  (cytosol)
   Genes: (WP_032195280.1 or ECMP02101710_RS04365) or (ECMP02101710_RS04365 or WP_032195280.1)

3. 6-phosphogluconate dehydratase, EC 4.2.1.12
   6-Phospho-D-gluconate → 2-Dehydro-3-deoxy-D-gluconate 6-phosphate + Water  (cytosol)
   Genes: 1116064.3.2229_2.peg

4. 2-dehydro-3-deoxy-phosphogluconate aldolase, EC 4.1.2.14
   2-Dehydro-3-deoxy-D-gluconate 6-phosphate → Glyceraldehyde 3-phosphate + Pyruvate  (cytosol)

5. 2-Deoxy-D-ribose-5-phosphate acetaldehyde-lyase, EC 4.1.2.4
   2-deoxy-D-ribose 5-phosphate(2-) ⇌ Acetaldehyde + Glyceraldehyde 3-phosphate  (cytosol)
   Genes: ECMP02101710_RS21710

6. Transaldolase, EC 2.2.1.2
   Glyceraldehyde 3-phosphate + Sedoheptulose 7-phosphate ⇌ D-Erythrose 4-phosphate + D-Fructose 6-phosphate  (cytosol)
   Genes: 1116064.3.2961_41.peg or 1116064.3.303_41.peg

7. Sedoheptulose 1,7-bisphosphate D-glyceraldehyde-3-phosphate-lyase, EC 4.1.2.13
   Sedoheptulose 1,7-bisphosphate ⇌ Dihydroxyacetone phosphate + D-Erythrose 4-phosphate  (cytosol)
   Genes: (ECMP02101710_RS27460 or ECMP02101710_RS06990) or ECMP02101710_RS11410 or WP_000440781.1

8. Transketolase, EC 2.2.1.1
   D-Erythrose 4-phosphate + D-xylulose 5-phosphate(2-) ⇌ D-Fructose 6-phosphate + Glyceraldehyde 3-phosphate  (cytosol)
   Genes: 1116064.3.2962_42.peg or 1116064.3.3554_42.peg

9. D-xylulose-5-phosphate:thiamin diphosphate glycolaldehydetransferase
   proton + Thiamine diphosphate + D-xylulose 5-phosphate(2-) ⇌ alpha,beta-Dihydroxyethyl-ThDP + Glyceraldehyde 3-phosphate  (cytosol)
   Genes: WP_001408462.1

10. Transketolase, EC 2.2.1.1
   alpha-D-Ribose 5-phosphate + D-xylulose 5-phosphate(2-) ⇌ Glyceraldehyde 3-phosphate + Sedoheptulose 7-phosphate  (cytosol)
   Genes: 1116064.3.2962_42.peg or 1116064.3.3554_42.peg

11. ATPSedoheptulose 7-phosphate 1-phosphotransferase, EC 2.7.1.11
   ATP + Sedoheptulose 7-phosphate → ADP + proton + Sedoheptulose 1,7-bisphosphate  (cytosol)
   Genes: ECMP02101710_RS01920

12. Phosphogluconate Dehydrogenase, EC 1.1.1.351, 1.1.1.44
   6-Phospho-D-gluconate + Nicotinamide adenine dinucleotide phosphate → Carbon dioxide + Nicotinamide adenine dinucleotide phosphate - reduced + D-ribulose 5-phosphate(2-)  (cytosol)
   Genes: 1116064.3.2504_18.peg

13. Ribulose 5-Phosphate 3-Epimerase, EC 5.1.3.1
   D-ribulose 5-phosphate(2-) ⇌ D-xylulose 5-phosphate(2-)  (cytosol)
   Genes: WP_000816280.1 or ECMP02101710_RS04605

14. Ribose-5-Phosphate Isomerase, EC 5.3.1.6
   alpha-D-Ribose 5-phosphate ⇌ D-ribulose 5-phosphate(2-)  (cytosol)
   Genes: 1116064.3.4862_40.peg

15. Deoxyribokinase, EC 2.7.1.15
   ATP + 2-deoxy-D-ribose → 2-deoxy-D-ribose 5-phosphate(2-) + ADP + proton  (cytosol)
   Genes: WP_001300603.1 or WP_000621656.1 or ECMP02101710_RS02680

16. 2-Deoxy-D-Ribose 1-Phosphate 1, 5-Phosphomutase Ec:5.4.2.7
   2-Deoxy-D-ribose 1-phosphate ⇌ 2-deoxy-D-ribose 5-phosphate(2-)  (cytosol)
   Genes: (WP_001412351.1 or ECMP02101710_RS21700 or WP_000090615.1) or ECMP02101710_RS00835

17. beta-D-Glucose-6-phosphateNADP+ 1-oxoreductase, EC 1.1.1.49
   beta-D-glucose 6-phosphate + Nicotinamide adenine dinucleotide phosphate ⇌ 6-phospho-D-glucono-1,5-lactone + proton + Nicotinamide adenine dinucleotide phosphate - reduced  (cytosol)
   Genes: 1116064.3.2230_46.peg

18. 6-Phosphogluconolactonase, EC 3.1.1.31
   6-phospho-D-glucono-1,5-lactone + Water → 6-Phospho-D-gluconate + proton  (cytosol)
   Genes: 1116064.3.992_32.peg

19. glucose 6-phosphate dehydrogenase
   D-Glucose 6-phosphate + Nicotinamide adenine dinucleotide phosphate → 6-phospho-D-glucono-1,5-lactone + proton + Nicotinamide adenine dinucleotide phosphate - reduced  (cytosol)
   Genes: 1116064.3.2230_46.peg

20. Glucose dehydrogenase (ubiquinone-8 as acceptor), periplasmatic
   D-glucose [periplasm] + Water [periplasm] + Ubiquinone-8 [cytosol] → D-gluconate [periplasm] + proton [periplasm] + Ubiquinol-8 [cytosol]

21. D-glucose:ubiquinone oxidoreductase
   D-glucose + Ubiquinone-8 → Gluconolactone + Ubiquinol-8  (cytosol)
   Genes: WP_001692443.1

22. beta-D-Glucose:quinone 1-oxoreductase (menaquinone)
   beta D-glucose + Menaquinone 8 ⇌ Gluconolactone + Menaquinol 8  (cytosol)
   Genes: 1116064.3.421_17.peg

23. beta-D-Glucose:quinone 1-oxoreductase (ubiquinone), irreversible
   beta D-glucose + Ubiquinone-8 → Gluconolactone + Ubiquinol-8  (cytosol)
   Genes: 1116064.3.421_17.peg

24. ATP:Sedoheptulose 1-Phosphotransferase, EC 2.7.1.3
   Sedoheptulose + ATP ⇌ Sedoheptulose 1-phosphate + ADP + proton  (cytosol)
   Genes: ECMP02101710_RS22505

25. L-idonate 5-dehydrogenase, EC 1.1.1.264
   5-Dehydro-D-gluconate + proton + Nicotinamide adenine dinucleotide - reduced ⇌ L-Idonate + Nicotinamide adenine dinucleotide  (cytosol)

26. Phosphopentomutase, EC 5.4.2.-, 5.4.2.2, 5.4.2.7
   alpha-D-Ribose 1-phosphate ⇌ alpha-D-Ribose 5-phosphate  (cytosol)
   Genes: (WP_000090615.1 or ECMP02101710_RS21700 or WP_001412351.1) or (WP_000775794.1 or ECMP02101710_RS15630) or ECMP02101710_RS00835

27. Phosphoribosylpyrophosphate Synthetase, EC 2.7.6.1
   ATP + alpha-D-Ribose 5-phosphate ⇌ AMP + proton + 5-Phospho-alpha-D-ribose 1-diphosphate  (cytosol)
   Genes: ECMP02101710_RS16170 or WP_001298109.1

28. Ribokinase, EC 2.7.1.15
   ATP + D-ribose → ADP + proton + alpha-D-Ribose 5-phosphate  (cytosol)
   Genes: WP_000621656.1 or ECMP02101710_RS02680 or WP_001300603.1

29. D-Ribulokinase, EC 2.7.1.47
   ATP + D-ribulose → ADP + proton + D-ribulose 5-phosphate(2-)  (cytosol)
   Genes: (ECMP02101710_RS21320 or WP_001408196.1) or ECMP02101710_RS11430 or (WP_001195566.1 or ECMP02101710_RS11375)

30. L-ribulokinase (L-ribulose), EC 2.7.1.16
   ATP + L-Ribulose → ADP + proton + L-Ribulose 5-phosphate  (cytosol)
   Genes: WP_001408196.1 or ECMP02101710_RS21320

31. Xylulokinase, EC 2.7.1.17
   ATP + D-xylulose → ADP + proton + D-xylulose 5-phosphate(2-)  (cytosol)
   Genes: ECMP02101710_RS11455 or ECMP02101710_RS03740

Genes: WP_001300603.1, WP_000621656.1, ECMP02101710_RS02680, ECMP02101710_RS21710, 1116064.3.2229_2.peg, ECMP02101710_RS27460, ECMP02101710_RS06990, ECMP02101710_RS11410, WP_000440781.1, 1116064.3.2230_46.peg, WP_001692443.1, 1116064.3.2504_18.peg, WP_032195280.1, ECMP02101710_RS04365, 1116064.3.421_17.peg, ECMP02101710_RS22505, ECMP02101710_RS01920, 1116064.3.992_32.peg, WP_000090615.1, ECMP02101710_RS21700, WP_001412351.1, WP_000775794.1, ECMP02101710_RS15630, ECMP02101710_RS00835, ECMP02101710_RS16170, WP_001298109.1, ECMP02101710_RS21320, WP_001408196.1, ECMP02101710_RS11430, WP_001195566.1, ECMP02101710_RS11375, WP_000816280.1, ECMP02101710_RS04605, 1116064.3.4862_40.peg, 1116064.3.2961_41.peg, 1116064.3.303_41.peg, WP_001408462.1, 1116064.3.2962_42.peg, 1116064.3.3554_42.peg, ECMP02101710_RS11455, ECMP02101710_RS03740

Subsystem: Pentose phosphate pathway